One subsystem of importModel (LabFisUFV/lista-GEM), a genome-scale metabolic model of Yarrowia lipolytica CLIB122: 81 reactions and 25 genes.

- 3-oxooctadecanoyl-CoA + CoA => acetyl-CoA + palmitoyl-CoA in the peroxisome. acetyl-CoA C-acyltransferase (palmitoyl-CoA) (EC 2.3.1.16), encoded by YALI0E18568g. Reaction included due to orthology and bidirectional BLAST with S. cerevisiae gene, added by getModelFromHomology
- oxygen + palmitoyl-CoA => hexadec-2-enoyl-CoA + hydrogen peroxide in the peroxisome. acyl-CoA oxidase (hexadecanoyl-CoA) (EC 1.3.3.6), encoded by YALI0D24750g.
- ATP + CoA + palmitate <=> AMP + palmitoyl-CoA + diphosphate in the peroxisome. fatty-acid--CoA ligase (hexadecanoate) (EC 6.2.1.3), encoded by YALI0E16016g. Reaction included due to orthology with S. cerevisiae gene
- 3-oxohexacosanoyl-CoA + CoA => acetyl-CoA + tetracosanoyl-CoA in the peroxisome. acetyl-CoA C-acyltransferase (tetracosanoyl-CoA) (EC 2.3.1.16), encoded by YALI0E18568g. Reaction included due to orthology and bidirectional BLAST with S. cerevisiae gene, added by getModelFromHomology
- oxygen + tetracosanoyl-CoA => hydrogen peroxide + trans-tetracos-2-enoyl-CoA in the peroxisome. acyl-CoA oxidase (tetracosanoyl-CoA) (EC 1.3.3.6), encoded by YALI0E32835g or YALI0E06567g or YALI0D24750g or YALI0C23859g or YALI0E27654g or YALI0F10857g. POX2, POX4, POX5
- 3-oxopalmitoyl-CoA + CoA => acetyl-CoA + myristoyl-CoA in the peroxisome. acetyl-CoA C-acyltransferase (myristoyl-CoA) (EC 2.3.1.16), encoded by YALI0E18568g. Reaction included due to orthology and bidirectional BLAST with S. cerevisiae gene, added by getModelFromHomology
- myristoyl-CoA + oxygen => hydrogen peroxide + trans-tetradec-2-enoyl-CoA in the peroxisome. acyl-CoA oxidase (tetradecanoyl-CoA) (EC 1.3.3.6), encoded by YALI0D24750g.
- ATP + CoA + myristate <=> AMP + myristoyl-CoA + diphosphate in the peroxisome. fatty-acid--CoA ligase (tetradecanoate) (EC 6.2.1.3), encoded by YALI0E16016g. Reaction included due to orthology with S. cerevisiae gene
- 2 acetyl-CoA => acetoacetyl-CoA + CoA in the cytoplasm. acetyl-CoA C-acetyltransferase (EC 2.3.1.9), encoded by YALI0B08536g or YALI0E11099g.
- 2 acetyl-CoA => acetoacetyl-CoA + CoA in the mitochondrion. acetyl-CoA C-acetyltransferase (EC 2.3.1.9), encoded by YALI0B08536g or YALI0E11099g.
- 3-oxotetradecanoyl-CoA + CoA => acetyl-CoA + lauroyl-CoA in the peroxisome. acetyl-CoA C-acyltransferase (lauroyl-CoA) (EC 2.3.1.16), encoded by YALI0E18568g. Reaction included due to orthology and bidirectional BLAST with S. cerevisiae gene, added by getModelFromHomology
- lauroyl-CoA + oxygen => hydrogen peroxide + trans-dodec-2-enoyl-CoA in the peroxisome. acyl-CoA oxidase (dodecanoyl-CoA) (EC 1.3.3.6), encoded by YALI0D24750g.
- ATP + CoA + laurate <=> AMP + lauroyl-CoA + diphosphate in the peroxisome. fatty-acid--CoA ligase (dodecanoate) (EC 6.2.1.3), encoded by YALI0E16016g. Reaction included due to orthology with S. cerevisiae gene
- 3-oxodecanoyl-CoA + CoA => acetyl-CoA + octanoyl-CoA in the peroxisome. acetyl-CoA C-acyltransferase (octanoyl-CoA) (EC 2.3.1.16), encoded by YALI0E18568g. Reaction included due to orthology and bidirectional BLAST with S. cerevisiae gene, added by getModelFromHomology
- ATP + CoA + octanoate <=> AMP + octanoyl-CoA + diphosphate in the peroxisome. fatty-acid--CoA ligase (octanoate) (EC 6.2.1.3), encoded by YALI0E16016g. Reaction included due to orthology with S. cerevisiae gene
- octanoyl-CoA + oxygen => hydrogen peroxide + trans-oct-2-enoyl-CoA in the peroxisome. acyl-CoA oxidase (octanoyl-CoA) (EC 1.3.3.6), encoded by YALI0D24750g or YALI0D27654g or YALI0C23859g. POX3, POX4, POX5
- 3-oxolauroyl-CoA + CoA => acetyl-CoA + decanoyl-CoA in the peroxisome. acetyl-CoA C-acyltransferase (decanoyl-CoA) (EC 2.3.1.16), encoded by YALI0E18568g. Reaction included due to orthology and bidirectional BLAST with S. cerevisiae gene, added by getModelFromHomology
- decanoyl-CoA + oxygen => hydrogen peroxide + trans-dec-2-enoyl-CoA in the peroxisome. acyl-CoA oxidase (decanoyl-CoA) (EC 1.3.3.6), encoded by YALI0D24750g.
- ATP + CoA + decanoate <=> AMP + decanoyl-CoA + diphosphate in the peroxisome. fatty-acid--CoA ligase (decanoate) (EC 6.2.1.3), encoded by YALI0E16016g. Reaction included due to orthology with S. cerevisiae gene
- hexacosanoyl-CoA + oxygen => hydrogen peroxide + trans-hexacos-2-enoyl-CoA in the peroxisome. acyl-CoA oxidase (hexacosanoyl-CoA) (EC 1.3.3.6), encoded by YALI0D24750g.
- acetaldehyde + H+ + NADH => ethanol + NAD in the mitochondrion. mitochondrial alcohol dehydrogenase (EC 1.1.1.1), encoded by YALI0A15147g or YALI0A16379g or YALI0D25630g or YALI0E07766g or YALI0E17787g. Reaction included due to orthology with S. cerevisiae gene, added by getModelFromHomology
- 2-methylbutanal + H+ + NADH => 2-methylbutanol + NAD in the cytoplasm. aldehyde dehydrogenase (2-methylbutanol, NAD) (EC 1.1.1.-, 1.1.1.1, 1.1.1.284), encoded by YALI0A15147g or YALI0A16379g or YALI0D25630g or YALI0E07766g or YALI0E17787g or YALI0F09603g. Reaction included due to orthology with S. cerevisiae gene, added by getModelFromHomology
- 2-methylbutanal + H+ + NADH => 2-methylbutanol + NAD in the mitochondrion. aldehyde dehydrogenase (2-methylbutanol, NAD) (EC 1.1.1.1), encoded by YALI0A15147g or YALI0A16379g or YALI0D25630g or YALI0E07766g or YALI0E17787g. Reaction included due to orthology with S. cerevisiae gene, added by getModelFromHomology
- H+ + NADH + phenylacetaldehyde => 2-phenylethanol + NAD in the cytoplasm. aldehyde dehydrogenase (2-phenylethanol, NAD) (EC 1.1.1.-, 1.1.1.1, 1.1.1.284), encoded by YALI0A15147g or YALI0A16379g or YALI0D25630g or YALI0E07766g or YALI0E17787g or YALI0F09603g. Reaction included due to orthology with S. cerevisiae gene, added by getModelFromHomology
- H+ + NADH + phenylacetaldehyde => 2-phenylethanol + NAD in the mitochondrion. aldehyde dehydrogenase (2-phenylethanol, NAD) (EC 1.1.1.1), encoded by YALI0A15147g or YALI0A16379g or YALI0D25630g or YALI0E07766g or YALI0E17787g. Reaction included due to orthology with S. cerevisiae gene, added by getModelFromHomology
- acetaldehyde + H2O + NAD => acetate + 2 H+ + NADH in the mitochondrion. aldehyde dehydrogenase (acetylaldehyde, NAD) (EC 1.2.1.5), encoded by YALI0C03025g or YALI0D07942g or YALI0E00264g or YALI0F04444g. Reaction included due to orthology with S. cerevisiae gene, added by getModelFromHomology
- acetaldehyde + H2O + NADP(+) => acetate + 2 H+ + NADPH in the mitochondrion. aldehyde dehydrogenase (acetylaldehyde, NADP) (EC 1.2.1.5), encoded by YALI0C03025g or YALI0D07942g or YALI0E00264g or YALI0F04444g. Reaction included due to orthology with S. cerevisiae gene, added by getModelFromHomology
- H2O + indol-3-ylacetaldehyde + NAD => 2 H+ + indole-3-acetate + NADH in the mitochondrion. aldehyde dehydrogenase (indole-3-acetaldehyde, NAD) (EC 1.2.1.5), encoded by YALI0C03025g or YALI0D07942g or YALI0E00264g or YALI0F04444g. Reaction included due to orthology with S. cerevisiae gene, added by getModelFromHomology
- H2O + indol-3-ylacetaldehyde + NADP(+) => 2 H+ + indole-3-acetate + NADPH in the cytoplasm. aldehyde dehydrogenase (indole-3-acetaldehyde, NADP) (EC 1.2.1.4), encoded by YALI0C03025g or YALI0D07942g or YALI0E00264g or YALI0F04444g. Reaction included due to orthology with S. cerevisiae gene, added by getModelFromHomology
- H2O + indol-3-ylacetaldehyde + NADP(+) => 2 H+ + indole-3-acetate + NADPH in the mitochondrion. aldehyde dehydrogenase (indole-3-acetaldehyde, NADP) (EC 1.2.1.5), encoded by YALI0C03025g or YALI0D07942g or YALI0E00264g or YALI0F04444g. Reaction included due to orthology with S. cerevisiae gene, added by getModelFromHomology
- 3-methylbutanal + H+ + NADH => isoamylol + NAD in the cytoplasm. aldehyde dehydrogenase (isoamyl alcohol, NAD) (EC 1.1.1.-, 1.1.1.1, 1.1.1.284), encoded by YALI0A15147g or YALI0A16379g or YALI0D25630g or YALI0E07766g or YALI0E17787g or YALI0F09603g. Reaction included due to orthology with S. cerevisiae gene, added by getModelFromHomology
- 3-methylbutanal + H+ + NADH => isoamylol + NAD in the mitochondrion. aldehyde dehydrogenase (isoamyl alcohol, NAD) (EC 1.1.1.1), encoded by YALI0A15147g or YALI0A16379g or YALI0D25630g or YALI0E07766g or YALI0E17787g. Reaction included due to orthology with S. cerevisiae gene, added by getModelFromHomology
- H+ + isobutyraldehyde + NADH => isobutanol + NAD in the cytoplasm. aldehyde dehydrogenase (isobutyl alcohol, NAD) (EC 1.1.1.-, 1.1.1.1, 1.1.1.284), encoded by YALI0A15147g or YALI0A16379g or YALI0D25630g or YALI0E07766g or YALI0E17787g or YALI0F09603g. Reaction included due to orthology with S. cerevisiae gene, added by getModelFromHomology
- H+ + isobutyraldehyde + NADH => isobutanol + NAD in the mitochondrion. aldehyde dehydrogenase (isobutyl alcohol, NAD) (EC 1.1.1.1), encoded by YALI0A15147g or YALI0A16379g or YALI0D25630g or YALI0E07766g or YALI0E17787g. Reaction included due to orthology with S. cerevisiae gene, added by getModelFromHomology
- H+ + indol-3-ylacetaldehyde + NADH => NAD + tryptophol in the cytoplasm. aldehyde dehydrogenase (tryptophol, NAD) (EC 1.1.1.-, 1.1.1.1, 1.1.1.284), encoded by YALI0A15147g or YALI0A16379g or YALI0D25630g or YALI0E07766g or YALI0E17787g or YALI0F09603g. Reaction included due to orthology with S. cerevisiae gene, added by getModelFromHomology
- H+ + indol-3-ylacetaldehyde + NADH => NAD + tryptophol in the mitochondrion. aldehyde dehydrogenase (tryptophol, NAD) (EC 1.1.1.1), encoded by YALI0A15147g or YALI0A16379g or YALI0D25630g or YALI0E07766g or YALI0E17787g. Reaction included due to orthology with S. cerevisiae gene, added by getModelFromHomology
- 4-aminobutanal + H2O + NAD => gamma-aminobutyrate + 2 H+ + NADH in the mitochondrion. Aminobutyraldehyde dehydrogenase (EC 1.2.1.5), encoded by YALI0C03025g or YALI0D07942g or YALI0E00264g or YALI0F04444g.
- formaldehyde + glutathione + NAD => H+ + NADH + S-formylglutathione in the cytoplasm. formaldehyde dehydrogenase (EC 1.1.1.-, 1.1.1.1, 1.1.1.284), encoded by YALI0F09603g. Reaction included due to orthology and bidirectional BLAST with S. cerevisiae gene, added by getModelFromHomology
- CoA + ATP + laurate <=> lauroyl-CoA + AMP + diphosphate in the endoplasmic reticulum membrane. fatty-acid--CoA ligase (dodecanoate), ER membrane (EC 6.2.1.3), encoded by YALI0D17864g. Reaction included due to orthology and bidirectional BLAST with S. cerevisiae gene, added by getModelFromHomology
- CoA + ATP + myristate <=> myristoyl-CoA + AMP + diphosphate in the endoplasmic reticulum membrane. fatty-acid--CoA ligase (tetradecanoate), ER membrane (EC 6.2.1.3), encoded by YALI0D17864g. Reaction included due to orthology and bidirectional BLAST with S. cerevisiae gene, added by getModelFromHomology
- CoA + ATP + palmitate <=> palmitoyl-CoA + AMP + diphosphate in the endoplasmic reticulum membrane. fatty-acid--CoA ligase (hexadecanoate), ER membrane (EC 6.2.1.3), encoded by YALI0D17864g. Reaction included due to orthology and bidirectional BLAST with S. cerevisiae gene, added by getModelFromHomology
- CoA + ATP + palmitoleate <=> palmitoleoyl-CoA + AMP + diphosphate in the endoplasmic reticulum membrane. fatty-acid--CoA ligase (hexadecenoate), ER membrane (EC 6.2.1.3), encoded by YALI0D17864g. Reaction included due to orthology and bidirectional BLAST with S. cerevisiae gene, added by getModelFromHomology
- CoA + ATP + stearate <=> stearoyl-CoA + AMP + diphosphate in the endoplasmic reticulum membrane. fatty-acid--CoA ligase (octadecanoate), ER membrane (EC 6.2.1.3), encoded by YALI0D17864g. Reaction included due to orthology and bidirectional BLAST with S. cerevisiae gene, added by getModelFromHomology
- CoA + ATP + oleate <=> oleoyl-CoA + AMP + diphosphate in the endoplasmic reticulum membrane. fatty-acid--CoA ligase (octadecenoate), ER membrane (EC 6.2.1.3), encoded by YALI0D17864g. Reaction included due to orthology and bidirectional BLAST with S. cerevisiae gene, added by getModelFromHomology
- CoA + ATP + laurate <=> diphosphate + AMP + lauroyl-CoA in the lipid particle. fatty-acid--CoA ligase (dodecanoate), lipid particle (EC 6.2.1.3), encoded by YALI0D17864g. Reaction included due to orthology and bidirectional BLAST with S. cerevisiae gene, added by getModelFromHomology
- CoA + ATP + myristate <=> diphosphate + AMP + myristoyl-CoA in the lipid particle. fatty-acid--CoA ligase (tetradecanoate), lipid particle (EC 6.2.1.3), encoded by YALI0D17864g. Reaction included due to orthology and bidirectional BLAST with S. cerevisiae gene, added by getModelFromHomology
- CoA + ATP + palmitate <=> diphosphate + AMP + palmitoyl-CoA in the lipid particle. fatty-acid--CoA ligase (hexadecanoate), lipid particle (EC 6.2.1.3), encoded by YALI0D17864g. Reaction included due to orthology and bidirectional BLAST with S. cerevisiae gene, added by getModelFromHomology
- CoA + ATP + palmitoleate <=> diphosphate + AMP + palmitoleoyl-CoA in the lipid particle. fatty-acid--CoA ligase (hexadecenoate), lipid particle (EC 6.2.1.3), encoded by YALI0D17864g. Reaction included due to orthology and bidirectional BLAST with S. cerevisiae gene, added by getModelFromHomology
- CoA + ATP + stearate <=> diphosphate + AMP + stearoyl-CoA in the lipid particle. fatty-acid--CoA ligase (octadecanoate), lipid particle (EC 6.2.1.3), encoded by YALI0D17864g. Reaction included due to orthology and bidirectional BLAST with S. cerevisiae gene, added by getModelFromHomology
- CoA + ATP + oleate <=> diphosphate + AMP + oleoyl-CoA in the lipid particle. fatty-acid--CoA ligase (octadecenoate), lipid particle (EC 6.2.1.3), encoded by YALI0D17864g. Reaction included due to orthology and bidirectional BLAST with S. cerevisiae gene, added by getModelFromHomology
- ATP + CoA + arachidate <=> AMP + diphosphate + icosanoyl-CoA in the cell envelope. fatty-acid--CoA ligase (arachidate), cell envelope (EC 6.2.1.3), encoded by YALI0D17864g. Reaction included due to orthology and bidirectional BLAST with S. cerevisiae gene, added by getModelFromHomology
- ATP + CoA + behenate <=> AMP + diphosphate + docosanoyl-CoA in the cell envelope. fatty-acid--CoA ligase (behenate), cell envelope (EC 6.2.1.3), encoded by YALI0D17864g. Reaction included due to orthology and bidirectional BLAST with S. cerevisiae gene, added by getModelFromHomology
- ATP + CoA + lignoceric acid <=> AMP + diphosphate + tetracosanoyl-CoA in the cell envelope. fatty-acid--CoA ligase (lignoceric acid), cell envelope (EC 6.2.1.3), encoded by YALI0D17864g. Reaction included due to orthology and bidirectional BLAST with S. cerevisiae gene, added by getModelFromHomology
- ATP + CoA + cerotic acid <=> AMP + diphosphate + hexacosanoyl-CoA in the cell envelope. fatty-acid--CoA ligase (cerotic acid), cell envelope (EC 6.2.1.3), encoded by YALI0D17864g. Reaction included due to orthology and bidirectional BLAST with S. cerevisiae gene, added by getModelFromHomology
- oxygen + palmitoleoyl-CoA => hydrogen peroxide + trans-2,cis-9-hexadecadienoyl-CoA in the peroxisome. acyl-CoA oxidase (palmitoleoyl-CoA) (EC 1.3.3.6), encoded by YALI0E32835g or YALI0E06567g or YALI0D24750g or YALI0C23859g or YALI0E27654g or YALI0F10857g. POX2, POX4, POX5
- oleoyl-CoA + oxygen => hydrogen peroxide + trans-2,cis-9-octadecadienoyl-CoA in the peroxisome. acyl-CoA oxidase (oleoyl-CoA) (EC 1.3.3.6), encoded by YALI0E32835g or YALI0E06567g or YALI0D24750g or YALI0C23859g or YALI0E27654g or YALI0F10857g. POX2, POX4, POX5
- CoA + acetoacetyl-CoA => 2 acetyl-CoA in the peroxisome. acetyl-CoA C-acyltransferase (acetyl-CoA) (EC 2.3.1.16), encoded by YALI0E18568g. Reaction included due to orthology and bidirectional BLAST with S. cerevisiae gene, added by getModelFromHomology
- CoA + 3-oxohexanoyl-CoA => acetyl-CoA + butanoyl-CoA in the peroxisome. acetyl-CoA C-acyltransferase (butanoyl-CoA) (EC 2.3.1.16), encoded by YALI0E18568g. Reaction included due to orthology and bidirectional BLAST with S. cerevisiae gene, added by getModelFromHomology
- oxygen + butanoyl-CoA => hydrogen peroxide + trans-but-2-enoyl-CoA in the peroxisome. acyl-CoA oxidase (butanoyl-CoA) (EC 1.3.3.6), encoded by YALI0D24750g or YALI0D27654g or YALI0C23859g. POX3, POX4, POX5
- CoA + 3-oxooctanoyl-CoA => acetyl-CoA + hexanoyl-CoA in the peroxisome. acetyl-CoA C-acyltransferase (hexanoyl-CoA) (EC 2.3.1.16), encoded by YALI0E18568g. Reaction included due to orthology and bidirectional BLAST with S. cerevisiae gene, added by getModelFromHomology
- oxygen + hexanoyl-CoA => hydrogen peroxide + trans-hex-2-enoyl-CoA in the peroxisome. acyl-CoA oxidase (hexanoyl-CoA) (EC 1.3.3.6), encoded by YALI0D24750g or YALI0D27654g or YALI0C23859g. POX3, POX4, POX5
- CoA + 3-oxoicosanoyl-CoA => acetyl-CoA + stearoyl-CoA in the peroxisome. acetyl-CoA C-acyltransferase (stearoyl-CoA) (EC 2.3.1.16), encoded by YALI0E18568g. Reaction included due to orthology and bidirectional BLAST with S. cerevisiae gene, added by getModelFromHomology
- oxygen + stearoyl-CoA => hydrogen peroxide + trans-octadec-2-enoyl-CoA in the peroxisome. acyl-CoA oxidase (octadecanoyl-CoA) (EC 1.3.3.6), encoded by YALI0D24750g.
- CoA + 3-oxodocosanoyl-CoA => acetyl-CoA + icosanoyl-CoA in the peroxisome. acetyl-CoA C-acyltransferase (icosanoyl-CoA) (EC 2.3.1.16), encoded by YALI0E18568g. Reaction included due to orthology and bidirectional BLAST with S. cerevisiae gene, added by getModelFromHomology
- oxygen + icosanoyl-CoA => hydrogen peroxide + trans-icos-2-enoyl-CoA in the peroxisome. acyl-CoA oxidase (icosanoyl-CoA) (EC 1.3.3.6), encoded by YALI0E32835g or YALI0E06567g or YALI0D24750g or YALI0C23859g or YALI0E27654g or YALI0F10857g. POX2, POX4, POX5
- CoA + 3-oxotetracosanoyl-CoA => acetyl-CoA + docosanoyl-CoA in the peroxisome. acetyl-CoA C-acyltransferase (docosanoyl-CoA) (EC 2.3.1.16), encoded by YALI0E18568g. Reaction included due to orthology and bidirectional BLAST with S. cerevisiae gene, added by getModelFromHomology
- oxygen + docosanoyl-CoA => hydrogen peroxide + trans-docos-2-enoyl-CoA in the peroxisome. acyl-CoA oxidase (docosanoyl-CoA) (EC 1.3.3.6), encoded by YALI0E32835g or YALI0E06567g or YALI0D24750g or YALI0C23859g or YALI0E27654g or YALI0F10857g. POX2, POX4, POX5
- CoA + 3-oxo-cis-hexadec-9-enoyl-CoA => acetyl-CoA + cis-tetradec-7-enoyl-CoA in the peroxisome. acetyl-CoA C-acyltransferase (cis-tetradec-7-enoyl-CoA) (EC 2.3.1.16), encoded by YALI0E18568g. Reaction included due to orthology and bidirectional BLAST with S. cerevisiae gene, added by getModelFromHomology
- oxygen + cis-tetradec-7-enoyl-CoA => hydrogen peroxide + trans-2,cis-7-tetradecadienoyl-CoA in the peroxisome. acyl-CoA oxidase (cis-tetradec-7-enoyl-CoA) (EC 1.3.3.6), encoded by YALI0E32835g or YALI0E06567g or YALI0D24750g or YALI0C23859g or YALI0E27654g or YALI0F10857g. POX2, POX4, POX5
- CoA + 3-oxo-cis-tetradec-7-enoyl-CoA => acetyl-CoA + cis-dodec-5-enoyl-CoA in the peroxisome. acetyl-CoA C-acyltransferase (cis-dodec-5-enoyl-CoA) (EC 2.3.1.16), encoded by YALI0E18568g. Reaction included due to orthology and bidirectional BLAST with S. cerevisiae gene, added by getModelFromHomology
- oxygen + cis-dodec-5-enoyl-CoA => hydrogen peroxide + trans-2,cis-5-dodecadienoyl-CoA in the peroxisome. acyl-CoA oxidase (cis-dodec-5-enoyl-CoA) (EC 1.3.3.6), encoded by YALI0E32835g or YALI0E06567g or YALI0D24750g or YALI0C23859g or YALI0E27654g or YALI0F10857g. POX2, POX4, POX5
- CoA + 3-oxo-cis-dodec-5-enoyl-CoA => acetyl-CoA + cis-dec-3-enoyl-CoA in the peroxisome. acetyl-CoA C-acyltransferase (cis-dec-3-enoyl-CoA) (EC 2.3.1.16), encoded by YALI0E18568g. Reaction included due to orthology and bidirectional BLAST with S. cerevisiae gene, added by getModelFromHomology
- CoA + 3-oxo-cis-octadec-9-enoyl-CoA => acetyl-CoA + cis-hexadec-7-enoyl-CoA in the peroxisome. acetyl-CoA C-acyltransferase (cis-hexadec-7-enoyl-CoA) (EC 2.3.1.16), encoded by YALI0E18568g. Reaction included due to orthology and bidirectional BLAST with S. cerevisiae gene, added by getModelFromHomology
- oxygen + cis-hexadec-7-enoyl-CoA => hydrogen peroxide + trans-2,cis-7-hexadecadienoyl-CoA in the peroxisome. acyl-CoA oxidase (cis-hexadec-7-enoyl-CoA) (EC 1.3.3.6), encoded by YALI0E32835g or YALI0E06567g or YALI0D24750g or YALI0C23859g or YALI0E27654g or YALI0F10857g. POX2, POX4, POX5
- CoA + 3-oxo-cis-hexadec-7-enoyl-CoA => acetyl-CoA + cis-tetradec-5-enoyl-CoA in the peroxisome. acetyl-CoA C-acyltransferase (cis-tetradec-5-enoyl-CoA) (EC 2.3.1.16), encoded by YALI0E18568g. Reaction included due to orthology and bidirectional BLAST with S. cerevisiae gene, added by getModelFromHomology
- oxygen + cis-tetradec-5-enoyl-CoA => hydrogen peroxide + trans-2,cis-5-tetradecadienoyl-CoA in the peroxisome. acyl-CoA oxidase (cis-tetradec-5-enoyl-CoA) (EC 1.3.3.6), encoded by YALI0E32835g or YALI0E06567g or YALI0D24750g or YALI0C23859g or YALI0E27654g or YALI0F10857g. POX2, POX4, POX5
- CoA + 3-oxo-cis-tetradec-5-enoyl-CoA => acetyl-CoA + cis-dodec-3-enoyl-CoA in the peroxisome. acetyl-CoA C-acyltransferase (cis-dodec-3-enoyl-CoA) (EC 2.3.1.16), encoded by YALI0E18568g. Reaction included due to orthology and bidirectional BLAST with S. cerevisiae gene, added by getModelFromHomology
- FAD + glutaryl-CoA => CO2 + FADH2 + crotonoyl-CoA in the mitochondrion. glutaryl-CoA dehydrogenase, encoded by YALI0E33517g and YALI0E16929g and YALI0D20768g. Manual curation from iYali4
- ethanol + NAD => acetaldehyde + H+ + NADH in the cytoplasm. alcohol dehydrogenase (ethanol to acetaldehyde) (EC 1.1.1.1), encoded by YALI0A15147g or YALI0A16379g or YALI0D25630g or YALI0E07766g or YALI0E17787g. Reaction included due to orthology with S. cerevisiae gene, added by getModelFromHomology
- acetaldehyde + H2O + NADP(+) => acetate + 2 H+ + NADPH in the cytoplasm. aldehyde dehydrogenase (acetaldehyde, NADP) (EC 1.2.1.4), encoded by YALI0C03025g or YALI0D07942g or YALI0E00264g or YALI0F04444g. Reaction included due to orthology with S. cerevisiae gene, added by getModelFromHomology
- acetaldehyde + H+ + NADH => ethanol + NAD in the cytoplasm. alcohol dehydrogenase, (acetaldehyde to ethanol) (EC 1.1.1.1), encoded by YALI0A15147g or YALI0A16379g or YALI0D25630g or YALI0E07766g or YALI0E17787g.

Subsystem: Fatty acid degradation